Fatty acid activation in an organism or community that the file does not name
Subsystem of SRR9205668.asm1 (Gibbons-Lab/2021_microbiome_course_data), a genome-scale metabolic model of an organism or community that the file does not name. It holds 5 reactions and 5 genes.
The model file names no subsystems; reactions are grouped by the subsystem or pathway that their identifiers have in BiGG, VMH, KEGG or MetaCyc, so a group may be only a fragment of its pathway.

1. Fatty acid  CoA ligase  hexadecanoate, EC 6.2.1.3
   ATP + CoA + Hexadecanoate (n-C16:0) → AMP + Palmitoyl-CoA (n-C16:0CoA) + Diphosphate  (cytosol)
   Genes: k141_21_172 or k141_35_493 or k141_53_32 or k141_57_73 or k141_58_28

2. Fatty acid  CoA ligase  hexadecenoate
   ATP + CoA + Hexadecenoate (n-C16:1) → AMP + Hexadecenoyl-CoA (n-C16:1CoA) + Diphosphate  (cytosol)
   Genes: k141_21_172 or k141_35_493 or k141_53_32 or k141_57_73 or k141_58_28

3. Fatty acid  CoA ligase  octadecanoate, EC 6.2.1.3
   ATP + CoA + Octadecanoate (n-C18:0) → AMP + Diphosphate + Stearoyl-CoA (n-C18:0CoA)  (cytosol)
   Genes: k141_35_493 or k141_53_32 or k141_57_73 or k141_58_28

4. Fatty acid  CoA ligase  octadecenoate
   ATP + CoA + Octadecenoate (n-C18:1) → AMP + Octadecenoyl-CoA (n-C18:1CoA) + Diphosphate  (cytosol)
   Genes: k141_21_172 or k141_35_493 or k141_53_32 or k141_57_73 or k141_58_28

5. Fatty-acid--CoA ligase (octanoate), EC 6.2.1.3
   ATP + CoA + Octanoate (n-C8:0) → AMP + Octanoyl-CoA (n-C8:0CoA) + Diphosphate  (cytosol)
   Genes: k141_35_493 or k141_57_73 or k141_58_28